One subsystem of AGORA2 Escherichia coli G58 1, a genome-scale metabolic model of Escherichia coli G58 1, version 2.01: 26 reactions and 31 genes.

- cellobiose + Water → 2 D-glucose in the cytosol. 1,4-beta-D-Glucan glucohydrolase (EC 3.2.1.21), encoded by WP_000871462.1.
- Water + alpha-Methyl-D-glucoside ⇌ D-glucose + methanol in the cytosol. beta-glucosidase (methyl-alpha-D-glucoside) (EC 3.2.1.21), encoded by WP_000871462.1.
- Water + beta-Methylglucoside ⇌ D-glucose + methanol in the cytosol. beta-glucosidase (EC 3.2.1.21), encoded by WP_000871462.1.
- Maltose + hydrogenphosphate ⇌ beta D-Glucose 1-phosphate + D-glucose in the cytosol. Maltose phosphorylase (EC 2.4.1.8), encoded by BE95_RS14380 and BE95_RS14380.
- hydrogenphosphate + Trehalose ⇌ beta D-Glucose 1-phosphate + D-glucose in the cytosol. alpha,alpha-Trehalose:orthophosphate beta-D-glucosyltransferase (EC 2.4.1.64), encoded by BE95_RS14380 and BE95_RS14380.
- 2 Sucrose ⇌ 1F-beta-D-Fructosylsucrose + D-glucose in the cytosol. Sucrose:sucrose 1F-beta-D-fructosyltransferase, encoded by BE95_RS16315 or WP_001307697.1.
- ATP + cellobiose → 6-Phospho-beta-D-glucosyl-(1,4)-D-glucose + ADP + proton in the cytosol. beta-glucoside kinase, cellobiose kinase, encoded by BE95_RS15525 or WP_001116592.1.
- ADP alpha-D-glucoside(2-) → ADP + Glycogen + proton in the cytosol. glycogen synthase (ADPGlc) (EC 2.4.1.21), encoded by BE95_RS04905.
- Glycogen + hydrogenphosphate → D-Glucose 1-phosphate in the cytosol. glycogen phosphorylase, encoded by WP_000081909.1 or BE95_RS04955.
- 3-Phospho-D-glyceroyl phosphate + D-Glucose 1-phosphate → 3-Phospho-D-glycerate + Alpha-D-Glucose 1,6-bisphosphate in the cytosol. 3 phospho D glyceroyl phosphate alpha D glucose 1 phosphate 6 phosphotransferase, encoded by BE95_RS02430.
- 2 D-Glucose 1-phosphate + proton → Alpha-D-Glucose 1,6-bisphosphate + D-glucose in the cytosol. D Glucose 1 phosphate D glucose 1 phosphate 6 phosphotransferase irreversible, encoded by WP_000037562.1.
- maltopentaose + hydrogenphosphate ⇌ D-Glucose 1-phosphate + Maltotetraose in the cytosol. Maltodextrin phosphorylase (maltopentaose) (EC 2.4.1.1), encoded by BE95_RS04955 or WP_000081909.1.
- Maltohexaose + hydrogenphosphate ⇌ D-Glucose 1-phosphate + maltopentaose in the cytosol. Maltodextrin phosphorylase (maltohexaose) (EC 2.4.1.1), encoded by BE95_RS04955 or WP_000081909.1.
- maltoheptaose + hydrogenphosphate ⇌ D-Glucose 1-phosphate + Maltohexaose in the cytosol. Maltodextrin phosphorylase (maltoheptaose) (EC 2.4.1.1), encoded by BE95_RS04955 or WP_000081909.1.
- Maltose + Maltohexaose → D-glucose + maltoheptaose in the cytosol. Amylomaltase (maltohexaose) (EC 2.4.1.25), encoded by BE95_RS04960.
- Maltose + maltopentaose → D-glucose + Maltohexaose in the cytosol. Amylomaltase (maltopentaose) (EC 2.4.1.25), encoded by BE95_RS04960.
- Maltose + Maltotetraose → D-glucose + maltopentaose in the cytosol. Amylomaltase (maltotetraose) (EC 2.4.1.25), encoded by BE95_RS04960.
- Water + Maltose 6-phosphate → D-Glucose 6-phosphate + D-glucose in the cytosol. maltose-6-phosphate hydrolase (EC 3.2.1.122), encoded by BE95_RS03575.
- D-Glucose 6-phosphate + UDPglucose → proton + alpha,alpha-Trehalose 6-phosphate + UDP in the cytosol. alpha,alpha-trehalose-phosphate synthase (UDP-forming) (EC 2.4.1.15), encoded by BE95_RS11780.
- Water + alpha,alpha-Trehalose 6-phosphate → D-Glucose 6-phosphate + D-glucose in the cytosol. trehalose-6-phosphate hydrolase (EC 3.2.1.93), encoded by BE95_RS00810.
- Water + alpha,alpha-Trehalose 6-phosphate → hydrogenphosphate + Trehalose in the cytosol. trehalose-phosphatase (EC 3.1.3.12), encoded by WP_001295645.1 or BE95_RS11775.
- Trehalose ⇌ Maltose in the cytosol. maltose trehalose isomerase (EC 5.4.99.16), encoded by BE95_RS07195 or WP_000073222.1.
- Maltose + maltotriose → D-glucose + Maltotetraose in the cytosol. Amylomaltase (maltotriose) (EC 2.4.1.25), encoded by BE95_RS04960.
- Water + Maltose → 2 D-glucose in the cytosol. Alpha-Glucosidase (EC 3.2.1.20), encoded by (WP_000695487.1 or WP_000381550.1) or BE95_RS18935 or BE95_RS17330.
- Acetyl-CoA + Maltose ⇌ Acetyl-maltose + Coenzyme A in the cytosol. maltose O-acetyltransferase (EC 2.3.1.79), encoded by BE95_RS18660 or WP_000102564.1.
- Water + Trehalose → 2 D-glucose in the cytosol. Alpha, Alpha-Trehalase (EC 3.2.1.28), encoded by (WP_000934216.1 or BE95_RS15220 or WP_000841714.1) or BE95_RS04380 or (WP_000945878.1 or BE95_RS13120).

Genes: BE95_RS04960, WP_000871462.1, BE95_RS15525, WP_001116592.1, BE95_RS02430, WP_000037562.1, WP_000081909.1, BE95_RS04955, BE95_RS04905, WP_000695487.1, WP_000381550.1, BE95_RS18935, BE95_RS17330, BE95_RS03575, BE95_RS18660, WP_000102564.1, BE95_RS14380, BE95_RS07195, WP_000073222.1, BE95_RS16315, WP_001307697.1, BE95_RS00810, WP_001295645.1, BE95_RS11775, BE95_RS11780, WP_000934216.1, BE95_RS15220, WP_000841714.1, BE95_RS04380, WP_000945878.1, BE95_RS13120

Subsystem: Starch and sucrose metabolism